One subsystem of 2862_or_mb1_mdr_rdr_dp_mb2_lib_bz_fix (JorgeAEP/JorgeEspejel_MasterThesis), a genome-scale metabolic model of an organism or community that the file does not name: 3 reactions and 2 genes.
The model file names no subsystems; reactions are grouped by the subsystem or pathway that their identifiers have in BiGG, VMH, KEGG or MetaCyc, so a group may be only a fragment of its pathway.

- (S)-3-Methyl-2-oxopentanoate + L-Glutamate <-> 2-Oxoglutarate + L-Isoleucine in the cytosol. Branched-chain-amino-acid transaminase, encoded by KJDHPH_00734.
- 2-Oxoglutarate + D-Alanine <-> D-Glutamate + Pyruvate in the cytosol. D-alanine transaminase (EC 2.6.1.21), encoded by KJDHPH_00029. Rhea 15869, 15870; KEGG R01148; MetaNetX MNXR95696.
- (S)-3-Methyl-2-oxopentanoate + CoA + 4 H+ + NAD+ -> CO2 + 2-methylbutanoyl-CoA + NADH in the cytosol. OIVD2E, no gene assigned.

Genes: KJDHPH_00029, KJDHPH_00734

Subsystem: Stickland Reaction